AGORA2 Enterococcus faecium UAA911: Glutamate metabolism
Organism: Enterococcus faecium UAA911
5 reactions and 5 genes.

- D-Glutamate ⇌ L-glutamate in the cytosol. glutamate racemase (EC 5.1.1.3), encoded by 1157478.3.1881.peg. MetaNetX MNXR31606.
- 2-Oxoglutarate + L-alanine ⇌ L-glutamate + Pyruvate in the cytosol. L-Alanine Transaminase (EC 2.6.1.2), encoded by 1157478.3.1765.peg. Rhea 19456; KEGG R00258; MetaNetX MNXR95698.
- ATP + L-glutamate + Ammonium → ADP + L-glutamine + proton + hydrogenphosphate in the cytosol. Glutamine Synthetase (EC 6.3.1.2), encoded by 1157478.3.1022_18.peg. Rhea 16172; KEGG R00253; MetaNetX MNXR100024.
- L-glutamine + Water → L-glutamate + Ammonium in the cytosol. glutaminase (EC 1.4.1.13, 1.4.7.1, 3.5.1.2, 3.5.1.38, 4.3.3.6, 6.3.4.2, 6.3.5.2, 6.3.5.4, 6.3.5.5), encoded by 1157478.3.2057.peg. Rhea 15892; KEGG R00256; MetaNetX MNXR100030.
- L-glutamate + Water + Nicotinamide adenine dinucleotide phosphate ⇌ 2-Oxoglutarate + proton + Nicotinamide adenine dinucleotide phosphate - reduced + Ammonium in the cytosol. glutamate dehydrogenase (NADP) (EC 1.4.1.4), encoded by 1157478.3.2322_8.peg. MetaNetX MNXR82980.

Genes: 1157478.3.1765.peg, 1157478.3.1022_18.peg, 1157478.3.2322_8.peg, 1157478.3.2057.peg, 1157478.3.1881.peg